Path2Models BMID000000140424: Benzoate degradation
Organism: Synechococcus sp. (strain JA-2-3B'a(2-13))
1 reaction and 1 gene.
The model assigns no subsystems; reactions are grouped by the KEGG pathway of their KEGG reaction, so a group may be only a fragment of its pathway. Arrows are two-way because the pipeline did not curate directions.

reaction | equation | compartment | EC | gene rule | PMID
acetaldehyde:NAD+ oxidoreductase (CoA-acetylating) | H(+) + NADH(2-) + acetyl-CoA(4-) <=> CoA + acetaldehyde + NAD(+) | intracellular | 1.2.1.10 | CYB_0241 | -